AGORA2 Escherichia coli O157 H7 str EC4042: Glyoxylate and dicarboxylate metabolism
Organism: Escherichia coli O157 H7 str EC4042
13 reactions and 20 genes.

1. Formate Dehydrogenase (FDH), EC 1.2.1.2
   Formate + NAD+ → CO2 + NADH  (cytosol)
   Genes: ECH74042_RS23395 or (ECH74042_RS0224935 or ECH74042_RS0224940) or ECH74042_RS23400 or ECH74042_RS23280 or ECH74042_RS0227295 or ECH74042_RS10165 or ECH74042_RS10160 or ECH74042_RS10155

2. Glycolaldehyde dehydrogenase (GCALDDr), EC 1.2.1.21
   glycolaldehyde + H2O + NAD+ ⇌ glycolate + 2 H+ + NADH  (cytosol)
   Genes: ECH74042_RS23620

3. Glyoxylate synthase, reversible (GLXS), EC 2.3.3.9
   CoA + H+ + L-malate ⇌ Acetyl-CoA + glyoxylate + H2O  (cytosol)
   Genes: 444449.5.3496_44.peg

4. glyoxalate carboligase (GLXCL), EC 4.1.1.47
   2 glyoxylate + H+ → 2-Hydroxy-3-oxopropanoate + CO2  (cytosol)
   Genes: ECH74042_RS01405

5. hydroxypyruvate isomerase (HPYRI), EC 5.3.1.22
   3-hydroxypyruvate ⇌ 2-Hydroxy-3-oxopropanoate  (cytosol)
   Genes: ECH74042_RS01400

6. tartronate semialdehyde reductase irreversible (TRSAR)
   2-Hydroxy-3-oxopropanoate + H+ + NADH → D-glycerate + NAD+  (cytosol)
   Genes: ECH74042_RS14080 or ECH74042_RS01395

7. tartronate semialdehyde reductase, NADP (TRSARry), EC 1.1.1.60
   2-Hydroxy-3-oxopropanoate + H+ + NADPH ⇌ D-glycerate + NADP+  (cytosol)
   Genes: ECH74042_RS01395 or ECH74042_RS14080

8. lacaldehyde reductase (S-propane-1,2-diol forming) (LCARS), EC 1.1.1.77
   H+ + (S)-lactaldehyde + NADH ⇌ (S)-propane-1,2-diol + NAD+  (cytosol)
   Genes: ECH74042_RS15635

9. Phosphoglycolate Phosphatase (PGLYCP), EC 3.1.3.18
   2-phosphonatoglycolate(3-) + H2O → glycolate + phosphate  (cytosol)
   Genes: ECH74042_RS12985

10. (R,R)-tartrate carboxy-lyase (D-glycerate-forming), irreversible (TARCGLYLi)
   H+ + L-tartrate → CO2 + D-glycerate  (cytosol)
   Genes: ECH74042_RS21600 and ECH74042_RS21600

11. L(+)-tartrate dehydratase (TARTD), EC 4.2.1.32
   L-tartrate → H2O + Oxaloacetate  (cytosol)
   Genes: ECH74042_RS14375 or ECH74042_RS14380

12. tartrate dehydrogenase (TARTRDH), EC 1.1.1.93
   NAD+ + L-tartrate ⇌ H+ + NADH + Oxaloglycolate  (cytosol)
   Genes: ECH74042_RS21600 and ECH74042_RS21600

13. meso-Tartaric acid:NAD+ oxidoreductase (TARTRDH2), EC 1.1.1.93
   NAD+ + meso-Tartrate ⇌ H+ + NADH + Oxaloglycolate  (cytosol)
   Genes: ECH74042_RS21600 and ECH74042_RS21600